One subsystem of SRR9222496.asm1 (Gibbons-Lab/2021_microbiome_course_data), a genome-scale metabolic model of an organism or community that the file does not name: 180 reactions and 93 genes (part 2 of 2).
The model file names no subsystems; reactions are grouped by the subsystem or pathway that their identifiers have in BiGG, VMH, KEGG or MetaCyc, so a group may be only a fragment of its pathway.

reaction | equation | compartment | EC | gene rule | PMID
Phosphatidate transport via ABC system (n-C14:0, periplasm) | ATP [cytosol] + H2O [cytosol] + 1,2-ditetradecanoyl-sn-glycerol 3-phosphate [cytosol] → ADP [cytosol] + H+ [cytosol] + 1,2-ditetradecanoyl-sn-glycerol 3-phosphate [periplasm] + Phosphate [cytosol] | several | - | k141_71_37 or k141_71_66 | -
Phosphatidate transport via ABC system (n-C14:1, periplasm) | ATP [cytosol] + H2O [cytosol] + 1,2-ditetradec-7-enoyl-sn-glycerol 3-phosphate [cytosol] → ADP [cytosol] + H+ [cytosol] + 1,2-ditetradec-7-enoyl-sn-glycerol 3-phosphate [periplasm] + Phosphate [cytosol] | several | - | k141_71_37 or k141_71_66 | -
Phosphatidate transport via ABC system (n-C16:0, periplasm) | ATP [cytosol] + H2O [cytosol] + 1,2-dihexadecanoyl-sn-glycerol 3-phosphate [cytosol] → ADP [cytosol] + H+ [cytosol] + 1,2-dihexadecanoyl-sn-glycerol 3-phosphate [periplasm] + Phosphate [cytosol] | several | - | k141_71_37 or k141_71_66 | -
Phosphatidate transport via ABC system (n-C16:1, periplasm) | ATP [cytosol] + H2O [cytosol] + 1,2-dihexadec-9-enoyl-sn-glycerol 3-phosphate [cytosol] → ADP [cytosol] + H+ [cytosol] + 1,2-dihexadec-9-enoyl-sn-glycerol 3-phosphate [periplasm] + Phosphate [cytosol] | several | - | k141_71_37 or k141_71_66 | -
Phosphatidate transport via ABC system (n-C18:0, periplasm) | ATP [cytosol] + H2O [cytosol] + 1,2-dioctadecanoyl-sn-glycerol 3-phosphate [cytosol] → ADP [cytosol] + H+ [cytosol] + 1,2-dioctadecanoyl-sn-glycerol 3-phosphate [periplasm] + Phosphate [cytosol] | several | - | k141_71_37 or k141_71_66 | -
Phosphatidate transport via ABC system (n-C18:1, periplasm) | ATP [cytosol] + H2O [cytosol] + 1,2-dioctadec-11-enoyl-sn-glycerol 3-phosphate [cytosol] → ADP [cytosol] + H+ [cytosol] + 1,2-dioctadec-11-enoyl-sn-glycerol 3-phosphate [periplasm] + Phosphate [cytosol] | several | - | k141_71_37 or k141_71_66 | -
Phosphatidylethanolamine transport via ABC system (n-C12:0, periplasm) | ATP [cytosol] + H2O [cytosol] + Phosphatidylethanolamine (didodecanoyl, n-C12:0) [cytosol] → ADP [cytosol] + H+ [cytosol] + Phosphatidylethanolamine (didodecanoyl, n-C12:0) [periplasm] + Phosphate [cytosol] | several | - | k141_71_37 or k141_71_66 | -
Phosphatidylethanolamine transport via ABC system (n-C14:0, periplasm) | ATP [cytosol] + H2O [cytosol] + Phosphatidylethanolamine (ditetradecanoyl, n-C14:0) [cytosol] → ADP [cytosol] + H+ [cytosol] + Phosphatidylethanolamine (ditetradecanoyl, n-C14:0) [periplasm] + Phosphate [cytosol] | several | - | k141_71_37 or k141_71_66 | -
Phosphatidylethanolamine transport via ABC system (n-C14:1, periplasm) | ATP [cytosol] + H2O [cytosol] + Phosphatidylethanolamine (ditetradec-7-enoyl, n-C14:1) [cytosol] → ADP [cytosol] + H+ [cytosol] + Phosphatidylethanolamine (ditetradec-7-enoyl, n-C14:1) [periplasm] + Phosphate [cytosol] | several | - | k141_71_37 or k141_71_66 | -
Phosphatidylethanolamine transport via ABC system (n-C16:0, periplasm) | ATP [cytosol] + H2O [cytosol] + Phosphatidylethanolamine (dihexadecanoyl, n-C16:0) [cytosol] → ADP [cytosol] + H+ [cytosol] + Phosphatidylethanolamine (dihexadecanoyl, n-C16:0) [periplasm] + Phosphate [cytosol] | several | - | k141_71_37 or k141_71_66 | -
Phosphatidylethanolamine transport via ABC system (n-C16:1, periplasm) | ATP [cytosol] + H2O [cytosol] + Phosphatidylethanolamine (dihexadec-9enoyl, n-C16:1) [cytosol] → ADP [cytosol] + H+ [cytosol] + Phosphatidylethanolamine (dihexadec-9enoyl, n-C16:1) [periplasm] + Phosphate [cytosol] | several | - | k141_71_37 or k141_71_66 | -
Phosphatidylethanolamine transport via ABC system (n-C18:0, periplasm) | ATP [cytosol] + H2O [cytosol] + Phosphatidylethanolamine (dioctadecanoyl, n-C18:0) [cytosol] → ADP [cytosol] + H+ [cytosol] + Phosphatidylethanolamine (dioctadecanoyl, n-C18:0) [periplasm] + Phosphate [cytosol] | several | - | k141_71_37 or k141_71_66 | -
Phosphatidylethanolamine transport via ABC system (n-C18:1, periplasm) | ATP [cytosol] + H2O [cytosol] + Phosphatidylethanolamine (dioctadec-11-enoyl, n-C18:1) [cytosol] → ADP [cytosol] + H+ [cytosol] + Phosphatidylethanolamine (dioctadec-11-enoyl, n-C18:1) [periplasm] + Phosphate [cytosol] | several | - | k141_71_37 or k141_71_66 | -
Phosphatidylglycerol transport via ABC system (n-C12:0, periplasm) | ATP [cytosol] + H2O [cytosol] + Phosphatidylglycerol (didodecanoyl, n-C12:0) [cytosol] → ADP [cytosol] + H+ [cytosol] + Phosphatidylglycerol (didodecanoyl, n-C12:0) [periplasm] + Phosphate [cytosol] | several | - | k141_71_37 or k141_71_66 | -
Phosphatidylglycerol transport via ABC system (n-C14:0, periplasm) | ATP [cytosol] + H2O [cytosol] + Phosphatidylglycerol (ditetradecanoyl, n-C14:0) [cytosol] → ADP [cytosol] + H+ [cytosol] + Phosphatidylglycerol (ditetradecanoyl, n-C14:0) [periplasm] + Phosphate [cytosol] | several | - | k141_71_37 or k141_71_66 | -
Phosphatidylglycerol transport via ABC system (n-C14:1, periplasm) | ATP [cytosol] + H2O [cytosol] + Phosphatidylglycerol (ditetradec-7-enoyl, n-C14:1) [cytosol] → ADP [cytosol] + H+ [cytosol] + Phosphatidylglycerol (ditetradec-7-enoyl, n-C14:1) [periplasm] + Phosphate [cytosol] | several | - | k141_71_37 or k141_71_66 | -
Phosphatidylglycerol transport via ABC system (n-C16:0, periplasm) | ATP [cytosol] + H2O [cytosol] + Phosphatidylglycerol (dihexadecanoyl, n-C16:0) [cytosol] → ADP [cytosol] + H+ [cytosol] + Phosphatidylglycerol (dihexadecanoyl, n-C16:0) [periplasm] + Phosphate [cytosol] | several | - | k141_71_37 or k141_71_66 | -
Phosphatidylglycerol transport via ABC system (n-C16:1, periplasm) | ATP [cytosol] + H2O [cytosol] + Phosphatidylglycerol (dihexadec-9-enoyl, n-C16:1) [cytosol] → ADP [cytosol] + H+ [cytosol] + Phosphatidylglycerol (dihexadec-9-enoyl, n-C16:1) [periplasm] + Phosphate [cytosol] | several | - | k141_71_37 or k141_71_66 | -
Phosphatidylglycerol transport via ABC system (n-C18:0, periplasm) | ATP [cytosol] + H2O [cytosol] + Phosphatidylglycerol (dioctadecanoyl, n-C18:0) [cytosol] → ADP [cytosol] + H+ [cytosol] + Phosphatidylglycerol (dioctadecanoyl, n-C18:0) [periplasm] + Phosphate [cytosol] | several | - | k141_71_37 or k141_71_66 | -
Phosphatidylglycerol transport via ABC system (n-C18:1, periplasm) | ATP [cytosol] + H2O [cytosol] + Phosphatidylglycerol (dioctadec-11-enoyl, n-C18:1) [cytosol] → ADP [cytosol] + H+ [cytosol] + Phosphatidylglycerol (dioctadec-11-enoyl, n-C18:1) [periplasm] + Phosphate [cytosol] | several | - | k141_71_37 or k141_71_66 | -
Phosphatidylglycerophosphate transport via ABC system (n-C12:0, periplasm) | ATP [cytosol] + H2O [cytosol] + Phosphatidylglycerophosphate (didodecanoyl, n-C12:0) [cytosol] → ADP [cytosol] + H+ [cytosol] + Phosphatidylglycerophosphate (didodecanoyl, n-C12:0) [periplasm] + Phosphate [cytosol] | several | - | k141_71_37 or k141_71_66 | -
Phosphatidylglycerophosphate transport via ABC system (n-C14:0, periplasm) | ATP [cytosol] + H2O [cytosol] + Phosphatidylglycerophosphate (ditetradecanoyl, n-C14:0) [cytosol] → ADP [cytosol] + H+ [cytosol] + Phosphatidylglycerophosphate (ditetradecanoyl, n-C14:0) [periplasm] + Phosphate [cytosol] | several | - | k141_71_37 or k141_71_66 | -
Phosphatidylglycerophosphate transport via ABC system (n-C14:1, periplasm) | ATP [cytosol] + H2O [cytosol] + Phosphatidylglycerophosphate (ditetradec-7-enoyl, n-C14:1) [cytosol] → ADP [cytosol] + H+ [cytosol] + Phosphatidylglycerophosphate (ditetradec-7-enoyl, n-C14:1) [periplasm] + Phosphate [cytosol] | several | - | k141_71_37 or k141_71_66 | -
Phosphatidylglycerophosphate transport via ABC system (n-C16:0, periplasm) | ATP [cytosol] + H2O [cytosol] + Phosphatidylglycerophosphate (dihexadecanoyl, n-C16:0) [cytosol] → ADP [cytosol] + H+ [cytosol] + Phosphatidylglycerophosphate (dihexadecanoyl, n-C16:0) [periplasm] + Phosphate [cytosol] | several | - | k141_71_37 or k141_71_66 | -
Phosphatidylglycerophosphate transport via ABC system (n-C16:1, periplasm) | ATP [cytosol] + H2O [cytosol] + Phosphatidylglycerophosphate (dihexadec-9-enoyl, n-C16:1) [cytosol] → ADP [cytosol] + H+ [cytosol] + Phosphatidylglycerophosphate (dihexadec-9-enoyl, n-C16:1) [periplasm] + Phosphate [cytosol] | several | - | k141_71_37 or k141_71_66 | -
Phosphatidylglycerophosphate transport via ABC system (n-C18:0, periplasm) | ATP [cytosol] + H2O [cytosol] + Phosphatidylglycerophosphate (dioctadecanoyl, n-C18:0) [cytosol] → ADP [cytosol] + H+ [cytosol] + Phosphatidylglycerophosphate (dioctadecanoyl, n-C18:0) [periplasm] + Phosphate [cytosol] | several | - | k141_71_37 or k141_71_66 | -
Phosphatidylglycerophosphate transport via ABC system (n-C18:1, periplasm) | ATP [cytosol] + H2O [cytosol] + Phosphatidylglycerophosphate (dioctadec-11-enoyl, n-C18:1) [cytosol] → ADP [cytosol] + H+ [cytosol] + Phosphatidylglycerophosphate (dioctadec-11-enoyl, n-C18:1) [periplasm] + Phosphate [cytosol] | several | - | k141_71_37 or k141_71_66 | -
Phosphate transport in via three Na+ symporter (periplasm) | 3 Sodium [periplasm] + Phosphate [periplasm] → 3 Sodium [cytosol] + Phosphate [cytosol] | several | - | k141_115_91 or k141_127_58 | -
Na+/Propionate symporter (periplasm) | Sodium [periplasm] + Propionate (n-C3:0) [periplasm] → Sodium [cytosol] + Propionate (n-C3:0) [cytosol] | several | - | k141_93_5 | -
L-Prolinylglycine (Pro-Gly) transport via ABC system (periplasm) | ATP [cytosol] + H2O [cytosol] + L-Prolinylglycine [periplasm] → ADP [cytosol] + H+ [cytosol] + Phosphate [cytosol] + L-Prolinylglycine [cytosol] | several | - | (k141_89_35 and k141_89_36) or (k141_89_33 and k141_89_35 and k141_89_36) or (k141_89_33 and k141_89_34 and k141_89_35 and k141_89_36) | -
L-proline transport via ABC system (periplasm) | ATP [cytosol] + H2O [cytosol] + L-Proline [periplasm] → ADP [cytosol] + H+ [cytosol] + Phosphate [cytosol] + L-Proline [cytosol] | several | - | k141_34_18 or k141_34_4 or k141_64_9 or k141_70_1 or k141_70_22 | -
Na+/Proline-L symporter (periplasm) | Sodium [periplasm] + L-Proline [periplasm] → Sodium [cytosol] + L-Proline [cytosol] | several | - | k141_93_5 | -
Putrescine transport via ABC system (periplasm) | ATP [cytosol] + H2O [cytosol] + Putrescine [periplasm] → ADP [cytosol] + H+ [cytosol] + Phosphate [cytosol] + Putrescine [cytosol] | several | 3.6.3.31 | k141_16_12 or k141_33_59 or k141_74_50 or (k141_16_12 and k141_16_13 and k141_16_14) or (k141_16_12 and k141_16_13 and k141_16_15) or (k141_16_13 and k141_16_14 and k141_22_67) or (k141_16_12 and k141_16_13 and k141_16_14 and k141_16_15) or (k141_16_13 and k141_16_14 and k141_16_15 and k141_22_67) | -
Putrescine/ornithine antiporter (periplasm) | Ornithine [cytosol] + Putrescine [periplasm] ⇌ Ornithine [periplasm] + Putrescine [cytosol] | several | - | - | -
Ornithine transport via ABC system (periplasm) | ATP [cytosol] + H2O [cytosol] + Ornithine [periplasm] → ADP [cytosol] + H+ [cytosol] + Ornithine [cytosol] + Phosphate [cytosol] | several | 3.6.3.21 | k141_149_12 or k141_91_139 or (k141_149_14 and k141_91_138 and k141_91_139) or (k141_149_13 and k141_149_14 and k141_91_138 and k141_91_139) | -
P methyltoluene passive diffusion | P-methyltoluene [periplasm] → P-methyltoluene [cytosol] | several | - | - | -
D-ribose transport via ABC system (periplasm) | ATP [cytosol] + H2O [cytosol] + D-Ribose [periplasm] → ADP [cytosol] + H+ [cytosol] + Phosphate [cytosol] + D-Ribose [cytosol] | several | 3.6.3.17 | k141_115_34 or k141_34_76 or (k141_22_8 and k141_34_78) or (k141_22_9 and k141_34_76) or (k141_22_8 and k141_22_9 and k141_34_75) or (k141_22_8 and k141_34_75 and k141_34_78) or (k141_34_72 and k141_34_76 and k141_34_77) or (k141_34_72 and k141_34_77 and k141_34_78) or (k141_34_72 and k141_34_76 and k141_34_77 and k141_34_78) | -
Salmochelin S4 transport via ABC system periplasm | ATP [cytosol] + H2O [cytosol] + Salmochelin-S4 [cytosol] → ADP [cytosol] + H+ [cytosol] + Phosphate [cytosol] + Salmochelin-S4 [periplasm] | several | - | k141_71_37 | -
Sulfite transport via ABC system (periplasm) | ATP [cytosol] + H2O [cytosol] + Sulfite [periplasm] → ADP [cytosol] + H+ [cytosol] + Phosphate [cytosol] + Sulfite [cytosol] | several | - | k141_22_31 and k141_22_32 and k141_22_33 and k141_22_34 | -
Sucrose transport via PEP:Pyr  (periplasm) | Phosphoenolpyruvate [cytosol] + Sucrose [periplasm] → Pyruvate [cytosol] + Sucrose 6-phosphate [cytosol] | several | - | k141_63_19 | -
D-tartrate transport via proton symport (3 H) (periplasm) | 3 H+ [periplasm] + D-tartrate [periplasm] → 3 H+ [cytosol] + D-tartrate [cytosol] | several | - | k141_34_51 | -
L-threonine transport via ABC system (periplasm) | ATP [cytosol] + H2O [cytosol] + L-Threonine [periplasm] → ADP [cytosol] + H+ [cytosol] + Phosphate [cytosol] + L-Threonine [cytosol] | several | - | k141_3_38 or (k141_129_39 and k141_3_38) or (k141_3_38 and k141_68_32) | -
Trinitrotoluene transport via diffusion  periplasm to cytosol  irreversible | 2 4 6 Trinitrotoluene [periplasm] → 2 4 6 Trinitrotoluene [cytosol] | several | - | - | -
Toluene transport in via proton symport | H+ [periplasm] + Toluene [periplasm] → H+ [cytosol] + Toluene [cytosol] | several | - | - | -
Trehalose transport via PEP:Pyr PTS (periplasm) | Phosphoenolpyruvate [cytosol] + Trehalose [periplasm] → Pyruvate [cytosol] + Alpha,alpha'-Trehalose 6-phosphate [cytosol] | several | 2.7.1.69 | k141_63_19 | -
Tetracycline transport | H+ [periplasm] + Tetracycline [periplasm] → H+ [cytosol] + Tetracycline [cytosol] | several | - | - | -
Uracil transport in via proton symport (periplasm) | H+ [periplasm] + Uracil [periplasm] → H+ [cytosol] + Uracil [cytosol] | several | - | k141_145_118 or k141_81_1 | -
Urea transport via facilitate diffusion (periplasm) | Urea [periplasm] ⇌ Urea [cytosol] | several | - | - | -
L-valine transport via ABC system (periplasm) | ATP [cytosol] + H2O [cytosol] + L-Valine [periplasm] → ADP [cytosol] + H+ [cytosol] + Phosphate [cytosol] + L-Valine [cytosol] | several | - | k141_34_18 or k141_3_38 or (k141_129_39 and k141_3_38) or (k141_35_6 and k141_91_191) or (k141_3_38 and k141_68_32) | -
Xanthine transport in via proton symport (periplasm) | H+ [periplasm] + Xanthine [periplasm] → H+ [cytosol] + Xanthine [cytosol] | several | - | k141_145_118 or k141_81_1 | -
D-xylose transport via ABC system (periplasm) | ATP [cytosol] + H2O [cytosol] + D-Xylose [periplasm] → ADP [cytosol] + H+ [cytosol] + Phosphate [cytosol] + D-Xylose [cytosol] | several | - | k141_22_9 or (k141_22_13 and k141_22_9) or (k141_22_13 and k141_22_8 and k141_22_9) | -
D-xylose transport in via proton symport (periplasm) | H+ [periplasm] + D-Xylose [periplasm] → H+ [cytosol] + D-Xylose [cytosol] | several | - | k141_91_144 | -
Autoinducer-2 ABC transporter | ATP [cytosol] + H2O [cytosol] + (2R,4S)-2-methyl-2,3,3,4-tetrahydroxytetrahydrofuran [periplasm] → ADP [cytosol] + H+ [cytosol] + (2R,4S)-2-methyl-2,3,3,4-tetrahydroxytetrahydrofuran [cytosol] + Phosphate [cytosol] | several | - | k141_109_14 and k141_115_33 | -
Quorum signal AI-2 exporter | (2R,4S)-2-methyl-2,3,3,4-tetrahydroxytetrahydrofuran [cytosol] → (2R,4S)-2-methyl-2,3,3,4-tetrahydroxytetrahydrofuran [periplasm] | several | - | - | -
L-arabinose transport via ABC system (periplasm) | L-Arabinose [periplasm] + ATP [cytosol] + H2O [cytosol] → ADP [cytosol] + L-Arabinose [cytosol] + H+ [cytosol] + Phosphate [cytosol] | several | 3.6.3.17 | k141_22_8 and k141_22_9 | -
L-arabinose transport via proton antiport (periplasm) | L-Arabinose [cytosol] + H+ [periplasm] → L-Arabinose [periplasm] + H+ [cytosol] | several | - | - | -
Arsenate reversible transport via symport (periplasm) | Arsenate [periplasm] + H+ [periplasm] → Arsenate [cytosol] + H+ [cytosol] | several | - | - | -
Arsenate transporter via sodium antiport (periplasm) | Arsenate [cytosol] + Sodium [periplasm] → Arsenate [periplasm] + Sodium [cytosol] | several | - | k141_159_7 | -
Cadmium (Cd+2) transport out via proton antiport (periplasm) | Cadmium [cytosol] + H+ [periplasm] + Potassium [periplasm] → Cadmium [periplasm] + H+ [cytosol] + Potassium [cytosol] | several | - | k141_91_117 | -
Ammonium transport out via K+ antiport (periplasm) | Potassium [cytosol] + Ammonium [periplasm] → Potassium [periplasm] + Ammonium [cytosol] | several | - | k141_105_39 or k141_91_57 | -
Cobalt transport out via proton antiporter (periplasm) | Co2+ [cytosol] + H+ [periplasm] + Potassium [periplasm] → Co2+ [periplasm] + H+ [cytosol] + Potassium [cytosol] | several | - | k141_91_117 | -
Iron(II) transport out via antiport (periplasm) | Fe2+ [cytosol] + H+ [periplasm] + Potassium [periplasm] → Fe2+ [periplasm] + H+ [cytosol] + Potassium [cytosol] | several | - | k141_91_117 | -
Iron (II) transport via ABC system (GTP) (periplasm) | Fe2+ [periplasm] + GTP [cytosol] + H2O [cytosol] → Fe2+ [cytosol] + GDP [cytosol] + H+ [cytosol] + Phosphate [cytosol] | several | - | k141_103_2 | -
Nickel transport out via antiport (periplasm) | H+ [periplasm] + Potassium [periplasm] + Nickel [cytosol] → H+ [cytosol] + Potassium [cytosol] + Nickel [periplasm] | several | - | k141_91_117 | -
Zinc transport out via antiport (periplasm) | H+ [periplasm] + Potassium [periplasm] + Zinc [cytosol] → H+ [cytosol] + Potassium [cytosol] + Zinc [periplasm] | several | - | k141_91_117 | -
D-carnitine transport via ABC system (periplasm) | ATP [cytosol] + D-Carnitine [periplasm] + H2O [cytosol] → ADP [cytosol] + D-Carnitine [cytosol] + H+ [cytosol] + Phosphate [cytosol] | several | - | k141_34_4 or k141_70_1 | -
L-carnitine/D-carnitine antiporter (periplasm) | D-Carnitine [cytosol] + L-Carnitine [periplasm] → D-Carnitine [periplasm] + L-Carnitine [cytosol] | several | - | - | -
Chromate transport via ABC system (periplasm) | ATP [cytosol] + Chromate [periplasm] + H2O [cytosol] → ADP [cytosol] + Chromate [cytosol] + H+ [cytosol] + Phosphate [cytosol] | several | - | k141_22_31 and k141_22_32 and k141_22_33 and k141_22_34 | -
Chromate transport out via proton antiport (cytoplasm to periplasm) | Chromate [cytosol] + H+ [periplasm] → Chromate [periplasm] + H+ [cytosol] | several | - | - | -
L-cysteine export via ABC system (cytoplasm to periplasm) | ATP [cytosol] + L-Cysteine [cytosol] + H2O [cytosol] → ADP [cytosol] + L-Cysteine [periplasm] + H+ [cytosol] + Phosphate [cytosol] | several | 3.6.3.21 | k141_115_99 or k141_71_66 or k141_7_6 or k141_91_146 or (k141_16_20 and k141_71_67) | -
L-cysteine uptake via ABC system (periplasm) | ATP [cytosol] + L-Cysteine [periplasm] + H2O [cytosol] → ADP [cytosol] + L-Cysteine [cytosol] + H+ [cytosol] + Phosphate [cytosol] | several | 3.6.3.21 | (k141_149_12 and k141_149_13) or (k141_149_13 and k141_91_139) | -
D-arabinose transport via ABC system (periplasm) | D Arabinose [periplasm] + ATP [cytosol] + H2O [cytosol] → ADP [cytosol] + D Arabinose [cytosol] + H+ [cytosol] + Phosphate [cytosol] | several | - | k141_22_8 and k141_22_9 | -
D-arabinose transport via proton antiport (periplasm) | D Arabinose [cytosol] + H+ [periplasm] → D Arabinose [periplasm] + H+ [cytosol] | several | - | - | -
Glycine betaine transport via ABC system (periplasm) | ATP [cytosol] + Glycine betaine [periplasm] + H2O [cytosol] → ADP [cytosol] + Glycine betaine [cytosol] + H+ [cytosol] + Phosphate [cytosol] | several | - | k141_58_5 or k141_70_1 or k141_70_22 | -
Glycine betaine transport via proton antiport (periplasm) | Glycine betaine [cytosol] + H+ [periplasm] → Glycine betaine [periplasm] + H+ [cytosol] | several | - | - | -
Glutathione export via ABC system (cytoplasm to periplasm) | ATP [cytosol] + Reduced glutathione [cytosol] + H2O [cytosol] → ADP [cytosol] + Reduced glutathione [periplasm] + H+ [cytosol] + Phosphate [cytosol] | several | - | k141_115_99 or k141_16_19 or k141_71_66 or k141_7_6 or k141_91_146 or (k141_16_20 and k141_71_67) | -
Reduced glutathione via ABC system (periplasm) | ATP [cytosol] + Reduced glutathione [periplasm] + H2O [cytosol] → ADP [cytosol] + Reduced glutathione [cytosol] + H+ [cytosol] + Phosphate [cytosol] | several | - | (k141_89_33 and k141_89_34) or (k141_89_33 and k141_89_36) or (k141_89_33 and k141_89_34 and k141_89_35) or (k141_89_33 and k141_89_34 and k141_89_36) | -
Manganese transport in via permease (no H+) | Manganese [cytosol] → Manganese [periplasm] | several | - | k141_86_25 | -
Manganese (Mn+2) transport in via proton symport (periplasm) | H+ [periplasm] + Manganese [periplasm] → H+ [cytosol] + Manganese [cytosol] | several | - | k141_89_51 or k141_91_23 | -
Protoheme transport via ABC system  periplasm to cytosol | ATP [cytosol] + H2O [cytosol] + Protoheme [periplasm] → ADP [cytosol] + H+ [cytosol] + Protoheme [cytosol] + Phosphate [cytosol] | several | - | k141_129_46 | -
Protoheme transport via ABC system (periplasm) | ATP [cytosol] + H2O [cytosol] + Protoheme [cytosol] → ADP [cytosol] + H+ [cytosol] + Protoheme [periplasm] + Phosphate [cytosol] | several | 3.6.3.41 | - | -
Spermidine transport via ABC system (periplasm) | ATP [cytosol] + H2O [cytosol] + Spermidine [periplasm] → ADP [cytosol] + H+ [cytosol] + Phosphate [cytosol] + Spermidine [cytosol] | several | 3.6.3.31 | k141_16_12 or k141_74_50 or (k141_16_12 and k141_16_13 and k141_16_14) | -
Spermidine transport out via proton antiport (periplasm) | H+ [periplasm] + Spermidine [cytosol] → H+ [cytosol] + Spermidine [periplasm] | several | - | - | -

Subsystem: Transport, Inner Membrane